SRR9222456.asm1 (Gibbons-Lab/2021_microbiome_course_data): Phenylalanine, tyrosine and tryptophan biosynthesis
Organism: an organism or community that the file does not name
3 reactions and 2 genes.
The model file names no subsystems; reactions are grouped by the subsystem or pathway that their identifiers have in BiGG, VMH, KEGG or MetaCyc, so a group may be only a fragment of its pathway.

1. L-Arogenate hydro-lyase (AROH), EC 4.2.1.51, 4.2.1.91
   L-Arogenate => CO2 + H2O + L-Phenylalanine  (cytosol)
   Genes: k79_46_90
   Rhea 12536, 12537; KEGG R00691; MetaNetX MNXR95958

2. Quinate dehydrogenase  NADP (QUIDHy)
   Nicotinamide adenine dinucleotide phosphate + Quinate <=> 3-Dehydroquinate + H+ + Nicotinamide adenine dinucleotide phosphate - reduced  (cytosol)
   Genes: k79_34_56

3. Anthranilate synthase 2 (ANS2), EC 4.1.3.27
   Chorismate + Ammonium => Anthranilate + H2O + H+ + Pyruvate  (cytosol)
   KEGG R00985; MetaNetX MNXR95844